A KEGG organism pathway
Organism: Bacillus cereus 03BB102 (Prokaryotes > Bacteria > Bacilli > Bacillus) (part 2 of 2)
Derived from the reference map by orthology, which does not show that the pathway is active here.

## Further reactions
- (S)-Malate <=> Glyoxylate. (S)-Malate + CoA <=> Acetyl-CoA + H2O + Glyoxylate (R00472, EC 2.3.3.9). Catalysed by malate synthase: aceB (BCA_1172).
- Pyruvate <=> Phosphoenolpyruvate. ATP + Pyruvate <=> ADP + Phosphoenolpyruvate (R00200, EC 2.7.1.40). Catalysed by pyruvate kinase: pykA1 (BCA_3417), pyk (BCA_4708).
- Phosphonoacetaldehyde <=> Acetaldehyde. Phosphonoacetaldehyde + H2O <=> Acetaldehyde + Orthophosphate (R00747, EC 3.11.1.1). Catalysed by phosphonoacetaldehyde hydrolase: phnX (BCA_1378).
- Pyruvate <=> Acetyl-CoA. Pyruvate + CoA + NAD+ <=> Acetyl-CoA + CO2 + NADH + H+ (R00209, EC 1.2.1.104). Catalysed by pyruvate dehydrogenase E1 component subunit alpha: pdhA (BCA_4077); pyruvate dehydrogenase E1 component subunit beta: pdhB (BCA_4076); dihydrolipoyl dehydrogenase: acoL (BCA_2855), pdhD (BCA_4074), bfmbC (BCA_4272); pyruvate dehydrogenase E2 component (dihydrolipoyllysine-residue acetyltransferase): acoC (BCA_2856), pdhC (BCA_4075).
- Pyruvate <=> Acetyl-CoA. Acetyl-CoA + Formate <=> CoA + Pyruvate (R00212, EC 2.3.1.54). Catalysed by formate C-acetyltransferase: pfl (BCA_0528).
- Succinate semialdehyde <=> Succinate. Succinate semialdehyde + NAD+ + H2O <=> Succinate + NADH + H+ (R00713, EC 1.2.1.16). Catalysed by succinate-semialdehyde dehydrogenase / glutarate-semialdehyde dehydrogenase: gabD.
- Succinate semialdehyde <=> Succinate. Succinate semialdehyde + NADP+ + H2O <=> Succinate + NADPH + H+ (R00714, EC 1.2.1.16, 1.2.1.79). Catalysed by succinate-semialdehyde dehydrogenase / glutarate-semialdehyde dehydrogenase: gabD.
- (S)-3-Hydroxybutanoyl-CoA <=> Acetoacetyl-CoA. (S)-3-Hydroxybutanoyl-CoA + NADP+ <=> Acetoacetyl-CoA + NADPH + H+ (R01976, EC 1.1.1.157). Catalysed by 3-hydroxybutyryl-CoA dehydrogenase: BCA_5493.
- L-Glutamate <=> L-Glutamine. 2 L-Glutamate + NADP+ <=> L-Glutamine + 2-Oxoglutarate + NADPH + H+ (R00114, EC 1.4.1.13). Catalysed by glutamate synthase (NADPH) large chain: BCA_0549.
- L-Glutamate <=> 2-Oxoglutarate. L-Glutamate + NAD+ + H2O <=> 2-Oxoglutarate + Ammonia + NADH + H+ (R00243, EC 1.4.1.2). Catalysed by glutamate dehydrogenase: gudB (BCA_1550).
- 2-Oxoglutarate <=> Succinyl-CoA. 2-Oxoglutarate + CoA + NAD+ <=> Succinyl-CoA + CO2 + NADH + H+ (R08549, EC 1.2.1.105). Catalysed by 2-oxoglutarate dehydrogenase E1 component: odhA (BCA_1297); dihydrolipoyl dehydrogenase: acoL, pdhD, bfmbC; 2-oxoglutarate dehydrogenase E2 component (dihydrolipoamide succinyltransferase): odhB (BCA_1296).
- 4-Aminobutanoate <=> Succinate semialdehyde. 4-Aminobutanoate + 2-Oxoglutarate <=> Succinate semialdehyde + L-Glutamate (R01648, EC 2.6.1.19). Catalysed by 4-aminobutyrate aminotransferase / (S)-3-amino-2-methylpropionate transaminase / 5-aminovalerate transaminase: gabT.
- L-Glutamyl-tRNA(Glu) <=> (S)-4-Amino-5-oxopentanoate. L-Glutamyl-tRNA(Glu) + NADPH + H+ <=> (S)-4-Amino-5-oxopentanoate + tRNA(Glu) + NADP+ (R04109, EC 1.2.1.70). Catalysed by glutamyl-tRNA reductase: hemA (BCA_4578).
- (S)-4-Amino-5-oxopentanoate <=> 5-Aminolevulinate. 5-Aminolevulinate <=> (S)-4-Amino-5-oxopentanoate (R02272, EC 5.4.3.8). Catalysed by glutamate-1-semialdehyde 2,1-aminomutase: hemL1 (BCA_0550), hemL2 (BCA_4573).
- 5-Aminolevulinate <=> Porphobilinogen. 2 5-Aminolevulinate <=> Porphobilinogen + 2 H2O (R00036, EC 4.2.1.24). Catalysed by porphobilinogen synthase: hemB (BCA_4574).
- Porphobilinogen <=> Hydroxymethylbilane. 4 Porphobilinogen + H2O <=> Hydroxymethylbilane + 4 Ammonia (R00084, EC 2.5.1.61). Catalysed by hydroxymethylbilane synthase: hemC (BCA_4576).
- Hydroxymethylbilane <=> Uroporphyrinogen III. Hydroxymethylbilane <=> Uroporphyrinogen III + H2O (R03165, EC 4.2.1.75). Catalysed by uroporphyrinogen-III synthase: hemD (BCA_4575); uroporphyrinogen III methyltransferase / synthase: BCA_2228.
- Uroporphyrinogen III <=> Precorrin 2. 2 S-Adenosyl-L-methionine + Uroporphyrinogen III <=> 2 S-Adenosyl-L-homocysteine + Precorrin 2 (R03194, EC 2.1.1.107). Catalysed by uroporphyrin-III C-methyltransferase: cysG (BCA_1483); uroporphyrinogen III methyltransferase / synthase: BCA_2228.
- Isocitrate <=> Glyoxylate. Isocitrate <=> Succinate + Glyoxylate (R00479, EC 4.1.3.1). Catalysed by isocitrate/methylisocitrate lyase: aceA.
- 3-Phospho-D-glycerate <=> 3-Phosphonooxypyruvate. 3-Phospho-D-glycerate + NAD+ <=> 3-Phosphonooxypyruvate + NADH + H+ (R01513, EC 1.1.1.95). Catalysed by D-3-phosphoglycerate dehydrogenase / 2-oxoglutarate reductase: BCA_3352.
- D-Glyceraldehyde 3-phosphate <=> 3-Phospho-D-glycerate. D-Glyceraldehyde 3-phosphate + NADP+ + H2O <=> 3-Phospho-D-glycerate + NADPH + H+ (R01058, EC 1.2.1.9). Catalysed by glyceraldehyde-3-phosphate dehydrogenase (NADP+): gapN (BCA_0909).
- Glycerone phosphate <=> Methylglyoxal. Glycerone phosphate <=> Methylglyoxal + Orthophosphate (R01016, EC 4.2.3.3). Catalysed by methylglyoxal synthase: mgsA (BCA_1592).
- D-Ribose 5-phosphate <=> 5-Phospho-alpha-D-ribose 1-diphosphate. ATP + D-Ribose 5-phosphate <=> AMP + 5-Phospho-alpha-D-ribose 1-diphosphate (R01049, EC 2.7.6.1). Catalysed by ribose-phosphate pyrophosphokinase: prsA (BCA_0060).
- D-Lysine <=> 6-Amino-2-oxohexanoate. D-Lysine + 2-Oxo acid <=> 6-Amino-2-oxohexanoate + D-Amino acid (R02851, EC 2.6.1.21). Catalysed by D-alanine transaminase: dat1 (BCA_2339), dat2 (BCA_5371).
- L-Serine <=> O-Acetyl-L-serine. L-Serine + Acetyl-CoA <=> O-Acetyl-L-serine + CoA (R00586, EC 2.3.1.30). Catalysed by serine O-acetyltransferase: cysE (BCA_0117).
- Hydrogen sulfide + O-Acetyl-L-serine <=> Acetate + L-Cysteine. O-Acetyl-L-serine + Hydrogen sulfide <=> L-Cysteine + Acetate (R00897, EC 2.5.1.47). Catalysed by cysteine synthase: cysK1 (BCA_0080), cysK2 (BCA_1839).
- L-Serine <=> 5,10-Methylenetetrahydromethanopterin. L-Serine + 5,6,7,8-Tetrahydromethanopterin <=> 5,10-Methylenetetrahydromethanopterin + Glycine + H2O (R09099, EC 2.1.2.1). Catalysed by glycine hydroxymethyltransferase: glyA.
- 2-Phospho-D-glycerate <=> 3-Phospho-D-glycerate (R01518, EC 5.4.2.11, 5.4.2.12). Catalysed by 2,3-bisphosphoglycerate-dependent phosphoglycerate mutase: BCA_1758, BCA_2158, gpm (BCA_2573), BCA_3841, BCA_5102; 2,3-bisphosphoglycerate-independent phosphoglycerate mutase: gpmI (BCA_5247).
- alpha-D-Glucose 6-phosphate <=> beta-D-Fructose 6-phosphate (R02740, EC 5.3.1.9). Catalysed by glucose-6-phosphate isomerase: pgi.
- Homogentisate <=> 4-Maleylacetoacetate. Homogentisate + Oxygen <=> 4-Maleylacetoacetate (R02519, EC 1.13.11.5). Catalysed by homogentisate 1,2-dioxygenase: BCA_0280.
- Formate <=> CO2. Formate + NAD+ <=> H+ + CO2 + NADH (R00519, EC 1.17.1.9). Catalysed by formate dehydrogenase major subunit: BCA_0621, BCA_3667.
- 2,3-Dihydroxytoluene <=> 2-Hydroxy-6-keto-2,4-heptadienoate. 2,3-Dihydroxytoluene + Oxygen <=> 2-Hydroxy-6-keto-2,4-heptadienoate (R04089, EC 1.13.11.2). Catalysed by catechol 2,3-dioxygenase: BCA_3606, BCA_4472.
- S-(Hydroxymethyl)glutathione <=> S-Formylglutathione. S-(Hydroxymethyl)glutathione + NAD+ <=> S-Formylglutathione + NADH + H+ (R06983, EC 1.1.1.284). Catalysed by S-(hydroxymethyl)glutathione dehydrogenase / alcohol dehydrogenase: BCA_3189.
- D-Gluconic acid <=> 6-Phospho-D-gluconate. ATP + D-Gluconic acid <=> ADP + 6-Phospho-D-gluconate (R01737, EC 2.7.1.12). Catalysed by gluconokinase: BCA_0205, gntK (BCA_3464).
- D-Gluconic acid <=> 2-Keto-D-gluconic acid. D-Gluconic acid + NADP+ <=> 2-Keto-D-gluconic acid + NADPH + H+ (R01739, EC 1.1.1.215). Catalysed by glyoxylate/hydroxypyruvate/2-ketogluconate reductase: BCA_5040.
- L-Aspartate 4-semialdehyde <=> (2S,4S)-4-Hydroxy-2,3,4,5-tetrahydrodipicolinate. L-Aspartate 4-semialdehyde + Pyruvate <=> (2S,4S)-4-Hydroxy-2,3,4,5-tetrahydrodipicolinate + H2O (R10147, EC 4.3.3.7). Catalysed by 4-hydroxy-tetrahydrodipicolinate synthase: dapA1 (BCA_2913), dapA2 (BCA_3895).
- 3-Hydroxypimeloyl-CoA <=> 3-Oxopimeloyl-CoA. 3-Hydroxypimeloyl-CoA + NAD+ <=> 3-Oxopimeloyl-CoA + NADH + H+ (R05305, EC 1.1.1.35). Catalysed by 3-hydroxyacyl-CoA dehydrogenase: BCA_5154.
- 3-Oxopimeloyl-CoA <=> Glutaryl-CoA. 3-Oxopimeloyl-CoA + CoA <=> Glutaryl-CoA + Acetyl-CoA (R05586, EC 2.3.1.16). Catalysed by acetyl-CoA acyltransferase: BCA_5153.
- Ammonia <=> L-Glutamine. ATP + L-Glutamate + Ammonia <=> ADP + Orthophosphate + L-Glutamine (R00253, EC 6.3.1.2). Catalysed by glutamine synthetase: glnA (BCA_3794).
- Acrylic acid <=> Acrylamide. Acrylic acid + Ammonia <=> Acrylamide + H2O (R05551, EC 3.5.1.4). Catalysed by amidase: BCA_1987, BCA_2142, BCA_2685.
- 3'-Phosphoadenylyl sulfate <=> Adenylyl sulfate. 3'-Phosphoadenylyl sulfate + H2O <=> Adenylyl sulfate + Orthophosphate (R00508, EC 3.1.3.7). Catalysed by bifunctional oligoribonuclease and PAP phosphatase NrnA: BCA_4718.
- O-Succinyl-L-homoserine + Hydrogen sulfide <=> L-Homocysteine + Succinate (R01288, EC 2.5.1.48). Catalysed by cystathionine gamma-synthase: metI (BCA_4367).
- Hydrogen sulfide <=> Polysulfide. n Hydrogen sulfide + n Quinone <=> Polysulfide + n Hydroquinone (R10152, EC 1.8.5.4). Catalysed by sulfide:quinone oxidoreductase: BCA_2624, BCA_3309.
- Thiosulfate <=> Sulfite. Thiosulfate + Cyanide ion <=> Sulfite + Thiocyanate (R01931, EC 2.8.1.1). Catalysed by thiosulfate/3-mercaptopyruvate sulfurtransferase: BCA_1636.
- D-Glucose 1-phosphate <=> UDP-glucose. UTP + D-Glucose 1-phosphate <=> Diphosphate + UDP-glucose (R00289, EC 2.7.7.9). Catalysed by UTP--glucose-1-phosphate uridylyltransferase: gtaB (BCA_5056), galU (BCA_5418), BCA_A0113.
- UDP-glucose <=> UDP-glucuronate. UDP-glucose + H2O + 2 NAD+ <=> UDP-glucuronate + 2 NADH + 2 H+ (R00286, EC 1.1.1.22). Catalysed by UDPglucose 6-dehydrogenase: ugd (BCA_5330), BCA_5413, BCA_A0114.
- Ethanol <=> Acetaldehyde. Ethanol + NAD+ <=> Acetaldehyde + NADH + H+ (R00754, EC 1.1.1.1). Catalysed by alcohol dehydrogenase: BCA_2306, BCA_3586; S-(hydroxymethyl)glutathione dehydrogenase / alcohol dehydrogenase: BCA_3189; acetaldehyde dehydrogenase / alcohol dehydrogenase: BCA_4483; alcohol dehydrogenase, propanol-preferring: BCA_2350.
- D-Fructose 1-phosphate <=> Glycerone phosphate. D-Fructose 1-phosphate <=> Glycerone phosphate + D-Glyceraldehyde (R02568, EC 4.1.2.13). Catalysed by fructose-bisphosphate aldolase, class II: fba1, fba2.
- beta-D-Glucose <=> D-Glucono-1,5-lactone. beta-D-Glucose + NAD+ <=> D-Glucono-1,5-lactone + NADH + H+ (R01520, EC 1.1.1.47). Catalysed by glucose 1-dehydrogenase: gdH (BCA_4839).
- beta-D-Glucose <=> D-Glucono-1,5-lactone. beta-D-Glucose + NADP+ <=> D-Glucono-1,5-lactone + NADPH + H+ (R01521, EC 1.1.1.47). Catalysed by glucose 1-dehydrogenase: gdH.
- beta-D-Glucose <=> beta-D-Glucose 6-phosphate. ATP + beta-D-Glucose <=> ADP + beta-D-Glucose 6-phosphate (R01600, EC 2.7.1.2). Catalysed by glucokinase: glcK (BCA_4374).
- alpha-D-Glucose <=> alpha-D-Glucose 6-phosphate. ATP + alpha-D-Glucose <=> ADP + alpha-D-Glucose 6-phosphate (R01786, EC 2.7.1.2). Catalysed by glucokinase: glcK.
- D-Glucose 1-phosphate <=> alpha-D-Glucose 6-phosphate (R00959, EC 5.4.2.2). Catalysed by phosphoglucomutase: BCA_5057.
- Butanal <=> Butanoyl-CoA. Butanal + CoA + NAD+ <=> Butanoyl-CoA + NADH + H+ (R01172, EC 1.2.1.10). Catalysed by acetaldehyde dehydrogenase / alcohol dehydrogenase: BCA_4483; acetaldehyde dehydrogenase: BCA_2154.
- Butanoyl-CoA <=> Crotonoyl-CoA. Butanoyl-CoA + FAD <=> FADH2 + Crotonoyl-CoA (R01175, EC 1.3.8.1). Catalysed by butyryl-CoA dehydrogenase: BCA_5491.
- myo-Inositol <=> 2,4,6/3,5-Pentahydroxycyclohexanone. myo-Inositol + NAD+ <=> 2,4,6/3,5-Pentahydroxycyclohexanone + NADH + H+ (R01183, EC 1.1.1.18). Catalysed by myo-inositol 2-dehydrogenase / D-chiro-inositol 1-dehydrogenase: BCA_2596.
- 2,4,6/3,5-Pentahydroxycyclohexanone <=> 3D-3,5/4-Trihydroxycyclohexane-1,2-dione. 2,4,6/3,5-Pentahydroxycyclohexanone <=> 3D-3,5/4-Trihydroxycyclohexane-1,2-dione + H2O (R02782, EC 4.2.1.44). Catalysed by inosose dehydratase: BCA_2600.
- 3D-3,5/4-Trihydroxycyclohexane-1,2-dione <=> 5-Deoxy-D-glucuronate. 3D-3,5/4-Trihydroxycyclohexane-1,2-dione + H2O <=> 5-Deoxy-D-glucuronate (R08603, EC 3.7.1.22). Catalysed by 3D-(3,5/4)-trihydroxycyclohexane-1,2-dione acylhydrolase (decyclizing): BCA_2599.
- 5-Deoxy-D-glucuronate <=> 2-Deoxy-5-keto-D-gluconic acid (R08503, EC 5.3.1.30). Catalysed by 5-deoxy-glucuronate isomerase: BCA_2602.
- 2-Deoxy-5-keto-D-gluconic acid <=> 2-Deoxy-5-keto-D-gluconic acid 6-phosphate. 2-Deoxy-5-keto-D-gluconic acid + ATP <=> 2-Deoxy-5-keto-D-gluconic acid 6-phosphate + ADP (R05661, EC 2.7.1.92). Catalysed by 5-dehydro-2-deoxygluconokinase: BCA_2597.
- L-Homoserine <=> O-Phospho-L-homoserine. ATP + L-Homoserine <=> ADP + O-Phospho-L-homoserine (R01771, EC 2.7.1.39). Catalysed by homoserine kinase: thrB (BCA_2032).
- O-Phospho-L-homoserine <=> L-Threonine. O-Phospho-L-homoserine + H2O <=> L-Threonine + Orthophosphate (R01466, EC 4.2.3.1). Catalysed by threonine synthase: thrC (BCA_2031).
- L-Homoserine <=> L-Aspartate 4-semialdehyde. L-Homoserine + NAD+ <=> L-Aspartate 4-semialdehyde + NADH + H+ (R01773, EC 1.1.1.3). Catalysed by homoserine dehydrogenase: hom1 (BCA_2030), BCA_2698, BCA_5556.
- L-Homoserine <=> L-Aspartate 4-semialdehyde. L-Homoserine + NADP+ <=> L-Aspartate 4-semialdehyde + NADPH + H+ (R01775, EC 1.1.1.3). Catalysed by homoserine dehydrogenase: hom1, BCA_2698, BCA_5556.
- L-Homoserine <=> O-Succinyl-L-homoserine. Succinyl-CoA + L-Homoserine <=> CoA + O-Succinyl-L-homoserine (R01777, EC 2.3.1.46). Catalysed by homoserine O-acetyltransferase/O-succinyltransferase: BCA_4854; homoserine O-succinyltransferase/O-acetyltransferase: metA (BCA_5557).
- (S)-Lactate <=> Pyruvate. (S)-Lactate + NAD+ <=> Pyruvate + NADH + H+ (R00703, EC 1.1.1.27). Catalysed by L-lactate dehydrogenase: ldh1 (BCA_1989), ldh2 (BCA_5005), ldh3 (BCA_5136).
- 4-Hydroxyphenylacetate <=> 3,4-Dihydroxyphenylacetate. 4-Hydroxyphenylacetate + Oxygen + NADH + H+ <=> 3,4-Dihydroxyphenylacetate + NAD+ + H2O (R02698, EC 1.14.14.9). Catalysed by anthranilate 3-monooxygenase (FAD) / 4-hydroxyphenylacetate 3-monooxygenase: BCA_2146.
- N-Succinyl-LL-2,6-diaminoheptanedioate <=> LL-2,6-Diaminoheptanedioate. N-Succinyl-LL-2,6-diaminoheptanedioate + H2O <=> Succinate + LL-2,6-Diaminoheptanedioate (R02734, EC 3.5.1.18). Catalysed by succinyl-diaminopimelate desuccinylase: BCA_4826.
- LL-2,6-Diaminoheptanedioate <=> meso-2,6-Diaminoheptanedioate (R02735, EC 5.1.1.7). Catalysed by diaminopimelate epimerase: dapF (BCA_5072).
- meso-2,6-Diaminoheptanedioate <=> L-Lysine. meso-2,6-Diaminoheptanedioate <=> L-Lysine + CO2 (R00451, EC 4.1.1.20). Catalysed by diaminopimelate decarboxylase: lysA (BCA_1475).
- L-Fuculose 1-phosphate <=> (S)-Lactaldehyde + Glycerone phosphate. L-Fuculose 1-phosphate <=> Glycerone phosphate + (S)-Lactaldehyde (R02262, EC 4.1.2.17). Catalysed by L-fuculose-phosphate aldolase: BCA_0422.
- D-Fructose <=> D-Fructose 1-phosphate. Protein N(pi)-phospho-L-histidine + D-Fructose <=> Protein histidine + D-Fructose 1-phosphate (R03232, EC 2.7.1.202). Catalysed by fructose PTS system EIIBC or EIIC component: BCA_3807.
- 2-Carboxy-2,5-dihydro-5-oxofuran-2-acetate <=> 2-Oxo-2,3-dihydrofuran-5-acetate. 2-Carboxy-2,5-dihydro-5-oxofuran-2-acetate <=> 2-Oxo-2,3-dihydrofuran-5-acetate + CO2 (R03470, EC 4.1.1.44). Catalysed by 4-carboxymuconolactone decarboxylase: BCA_2006.
- D-Allose 6-phosphate <=> D-Allulose 6-phosphate (R09030, EC 5.3.1.6). Catalysed by ribose 5-phosphate isomerase B: BCA_5465.
- 3-Hydroxy-3-(4-methylpent-3-en-1-yl)glutaryl-CoA <=> 7-Methyl-3-oxo-6-octenoyl-CoA. 3-Hydroxy-3-(4-methylpent-3-en-1-yl)glutaryl-CoA <=> 7-Methyl-3-oxo-6-octenoyl-CoA + Acetate (R08090, EC 4.1.3.4). Catalysed by hydroxymethylglutaryl-CoA lyase: mvaB (BCA_2634).
- 7-Methyl-3-oxo-6-octenoyl-CoA <=> 5-Methylhex-4-enoyl-CoA + Acetyl-CoA. 7-Methyl-3-oxo-6-octenoyl-CoA + CoA <=> 5-Methylhex-4-enoyl-CoA + Acetyl-CoA (R08091, EC 2.3.1.16). Catalysed by acetyl-CoA acyltransferase: BCA_5153.
- 5-Methyl-3-oxo-4-hexenoyl-CoA <=> 3-Methylcrotonyl-CoA. 5-Methyl-3-oxo-4-hexenoyl-CoA + CoA <=> 3-Methylcrotonyl-CoA + Acetyl-CoA (R08095, EC 2.3.1.16). Catalysed by acetyl-CoA acyltransferase: BCA_5153.
- 2-Aminoethylphosphonate <=> Phosphonoacetaldehyde. 2-Aminoethylphosphonate + Pyruvate <=> Phosphonoacetaldehyde + L-Alanine (R04152, EC 2.6.1.37). Catalysed by 2-aminoethylphosphonate-pyruvate transaminase: BCA_1379.
- O-Phospho-L-serine <=> 3-Phosphonooxypyruvate. O-Phospho-L-serine + 2-Oxoglutarate <=> 3-Phosphonooxypyruvate + L-Glutamate (R04173, EC 2.6.1.52). Catalysed by phosphoserine aminotransferase: serC (BCA_3353).
- 2,3,4,5-Tetrahydrodipicolinate <=> (2S,4S)-4-Hydroxy-2,3,4,5-tetrahydrodipicolinate. 2,3,4,5-Tetrahydrodipicolinate + NAD+ + H2O <=> (2S,4S)-4-Hydroxy-2,3,4,5-tetrahydrodipicolinate + NADH + H+ (R04198, EC 1.17.1.8). Catalysed by 4-hydroxy-tetrahydrodipicolinate reductase: dapB (BCA_1591).
- 2,3,4,5-Tetrahydrodipicolinate <=> (2S,4S)-4-Hydroxy-2,3,4,5-tetrahydrodipicolinate. 2,3,4,5-Tetrahydrodipicolinate + NADP+ + H2O <=> (2S,4S)-4-Hydroxy-2,3,4,5-tetrahydrodipicolinate + NADPH + H+ (R04199, EC 1.17.1.8). Catalysed by 4-hydroxy-tetrahydrodipicolinate reductase: dapB.
- N-Succinyl-LL-2,6-diaminoheptanedioate <=> N-Succinyl-2-L-amino-6-oxoheptanedioate. N-Succinyl-LL-2,6-diaminoheptanedioate + 2-Oxoglutarate <=> N-Succinyl-2-L-amino-6-oxoheptanedioate + L-Glutamate (R04475, EC 2.6.1.17). Catalysed by acetylornithine/N-succinyldiaminopimelate aminotransferase: BCA_3094, argD (BCA_4242).
- 3-Sulfocatechol <=> 2-Hydroxymuconate. 3-Sulfocatechol + Oxygen + H2O <=> 2-Hydroxymuconate + Sulfite (R07795, EC 1.13.11.2). Catalysed by catechol 2,3-dioxygenase: BCA_3606, BCA_4472.
- Parathion <=> Paraoxon. Parathion + [Reduced NADPH---hemoprotein reductase] + Oxygen <=> Paraoxon + [Oxidized NADPH---hemoprotein reductase] + Sulfur + H2O (R05259, EC 1.14.14.1). Catalysed by cytochrome P450 / NADPH-cytochrome P450 reductase: cypD (BCA_3251).
- Chloroacetaldehyde <=> Chloroacetic acid. Chloroacetaldehyde + NAD+ + H2O <=> Chloroacetic acid + NADH + H+ (R05286, EC 1.2.1.3). Catalysed by aldehyde dehydrogenase (NAD+): BCA_1336, BCA_2912, dhaS.
- Chloroacetic acid <=> Glycolate. Chloroacetic acid + H2O <=> Glycolate + Hydrochloric acid (R05287, EC 3.8.1.2). Catalysed by 2-haloacid dehalogenase: BCA_3426, BCA_5560.
- trans-3-Chloro-2-propene-1-ol <=> trans-3-Chloroallyl aldehyde. trans-3-Chloro-2-propene-1-ol + NAD+ <=> trans-3-Chloroallyl aldehyde + NADH + H+ (R05233, EC 1.1.1.1). Catalysed by alcohol dehydrogenase: BCA_2306, BCA_3586; S-(hydroxymethyl)glutathione dehydrogenase / alcohol dehydrogenase: BCA_3189; acetaldehyde dehydrogenase / alcohol dehydrogenase: BCA_4483; alcohol dehydrogenase, propanol-preferring: BCA_2350.
- trans-3-Chloroallyl aldehyde <=> trans-3-Chloroacrylic acid. trans-3-Chloroallyl aldehyde + H2O <=> trans-3-Chloroacrylic acid + 2 H+ (R05237, EC 1.2.1.3). Catalysed by aldehyde dehydrogenase (NAD+): BCA_1336, BCA_2912, dhaS.
- cis-3-Chloro-2-propene-1-ol <=> cis-3-Chloroallyl aldehyde. cis-3-Chloro-2-propene-1-ol + NAD+ <=> cis-3-Chloroallyl aldehyde + NADH + H+ (R05234, EC 1.1.1.1). Catalysed by alcohol dehydrogenase: BCA_2306, BCA_3586; S-(hydroxymethyl)glutathione dehydrogenase / alcohol dehydrogenase: BCA_3189; acetaldehyde dehydrogenase / alcohol dehydrogenase: BCA_4483; alcohol dehydrogenase, propanol-preferring: BCA_2350.
- cis-3-Chloroallyl aldehyde <=> cis-3-Chloroacrylic acid. cis-3-Chloroallyl aldehyde + H2O <=> cis-3-Chloroacrylic acid + 2 H+ (R05238, EC 1.2.1.3). Catalysed by aldehyde dehydrogenase (NAD+): BCA_1336, BCA_2912, dhaS.
- 3-Vinylcatechol <=> 2-Hydroxy-6-oxoocta-2,4,7-trienoate. 3-Vinylcatechol + Oxygen <=> 2-Hydroxy-6-oxoocta-2,4,7-trienoate (R05404, EC 1.13.11.2). Catalysed by catechol 2,3-dioxygenase: BCA_3606, BCA_4472.
- Benzoylacetyl-CoA <=> Benzoyl-CoA. Benzoylacetyl-CoA + CoA <=> Benzoyl-CoA + Acetyl-CoA (R05506, EC 2.3.1.16). Catalysed by acetyl-CoA acyltransferase: BCA_5153.
- 4-Chlorocatechol <=> 5-Chloro-2-hydroxymuconic semialdehyde. 4-Chlorocatechol + Oxygen <=> 5-Chloro-2-hydroxymuconic semialdehyde (R05406, EC 1.13.11.2). Catalysed by catechol 2,3-dioxygenase: BCA_3606, BCA_4472.
- 1-Hydroxymethylnaphthalene <=> 1-Naphthaldehyde. 1-Hydroxymethylnaphthalene + NAD+ <=> 1-Naphthaldehyde + NADH + H+ (R06917, EC 1.1.1.1). Catalysed by alcohol dehydrogenase: BCA_2306, BCA_3586; S-(hydroxymethyl)glutathione dehydrogenase / alcohol dehydrogenase: BCA_3189; acetaldehyde dehydrogenase / alcohol dehydrogenase: BCA_4483; alcohol dehydrogenase, propanol-preferring: BCA_2350.
- (2-Naphthyl)methanol <=> 2-Naphthaldehyde. (2-Naphthyl)methanol + NAD+ <=> 2-Naphthaldehyde + NADH + H+ (R06927, EC 1.1.1.1). Catalysed by alcohol dehydrogenase: BCA_2306, BCA_3586; S-(hydroxymethyl)glutathione dehydrogenase / alcohol dehydrogenase: BCA_3189; acetaldehyde dehydrogenase / alcohol dehydrogenase: BCA_4483; alcohol dehydrogenase, propanol-preferring: BCA_2350.
- 2-Phenylacetamide <=> Phenylacetic acid. 2-Phenylacetamide + H2O <=> Phenylacetic acid + Ammonia (R02540, EC 3.5.1.4). Catalysed by amidase: BCA_1987, BCA_2142, BCA_2685.
- 3-Hydroxy-5-oxohexanoate <=> 3-Hydroxy-5-oxohexanoyl-CoA. 3-Hydroxy-5-oxohexanoate + Acetyl-CoA <=> 3-Hydroxy-5-oxohexanoyl-CoA + Acetate (R07832, EC 2.8.3.8). Catalysed by acetate CoA/acetoacetate CoA-transferase alpha subunit: atoD (BCA_2376); acetate CoA/acetoacetate CoA-transferase beta subunit: BCA_2377.
- Benzamide <=> Benzoate. Benzamide + H2O <=> Benzoate + Ammonia (R05590, EC 3.5.1.4). Catalysed by amidase: BCA_1987, BCA_2142, BCA_2685.
- 1D-chiro-Inositol <=> 1-Keto-D-chiro-inositol. 1D-chiro-Inositol + NAD+ <=> 1-Keto-D-chiro-inositol + NADH + H+ (R09951, EC 1.1.1.369). Catalysed by myo-inositol 2-dehydrogenase / D-chiro-inositol 1-dehydrogenase: BCA_2596.
- Methanesulfonic acid <=> Sulfite. Methanesulfonic acid + Reduced FMN + Oxygen <=> FMN + Sulfite + H2O + Formaldehyde (R10206, EC 1.14.14.34, 1.14.14.5). Catalysed by alkanesulfonate monooxygenase: ssuD (BCA_2993).
- 3,24-Dioxocholest-4-en-26-oyl-CoA <=> 3-Oxochol-4-en-24-oyl-CoA. 3,24-Dioxocholest-4-en-26-oyl-CoA + CoA <=> 3-Oxochol-4-en-24-oyl-CoA + Propanoyl-CoA (R13467, EC 2.3.1.16). Catalysed by acetyl-CoA acyltransferase: BCA_5153.
- 3,22-Dioxochol-4-en-24-oyl-CoA <=> 3-Oxopregnene-20-carboxyl-CoA. 3,22-Dioxochol-4-en-24-oyl-CoA + CoA <=> 3-Oxopregnene-20-carboxyl-CoA + Acetyl-CoA (R13471, EC 2.3.1.16). Catalysed by acetyl-CoA acyltransferase: BCA_5153.
- 3-[(3aS,4S,5R,7aS)-5-Hydroxy-7a-methyl-1-oxooctahydro-1H-inden-4-yl]-3-oxopropanoyl-CoA <=> (3aS,4S,5R,7aS)-5-Hydroxy-7a-methyl-1-oxooctahydro-1H-indene-4-carboxyl-CoA + Acetyl-CoA. 3-[(3aS,4S,5R,7aS)-5-Hydroxy-7a-methyl-1-oxooctahydro-1H-inden-4-yl]-3-oxopropanoyl-CoA + CoA <=> (3aS,4S,5R,7aS)-5-Hydroxy-7a-methyl-1-oxooctahydro-1H-indene-4-carboxyl-CoA + Acetyl-CoA (R13479, EC 2.3.1.16). Catalysed by acetyl-CoA acyltransferase: BCA_5153.
- 9-Carboxy-6-methyl-3,7-dioxononanoyl-CoA <=> 7-Carboxy-4-methyl-5-oxoheptanoyl-CoA. 9-Carboxy-6-methyl-3,7-dioxononanoyl-CoA + CoA <=> 7-Carboxy-4-methyl-5-oxoheptanoyl-CoA + Acetyl-CoA (R13483, EC 2.3.1.16). Catalysed by acetyl-CoA acyltransferase: BCA_5153.

The pathway described above: Microbial metabolism in diverse environments - Bacillus cereus 03BB102
KEGG pathway bcx01120

## Modules complete in this genome
- Pentose phosphate pathway (Pentose phosphate cycle) (M00004)
- Pentose phosphate pathway, oxidative phase, glucose-6P => ribulose-5P (M00006)
- Pentose phosphate pathway, non-oxidative phase, fructose-6P => ribose-5P (M00007)
- Dissimilatory nitrate reduction, nitrate => ammonia (M00530)
- Catechol meta-cleavage, catechol => acetyl-CoA / 4-methylcatechol => propanoyl-CoA (M00569)
- Phosphate acetyltransferase-acetate kinase pathway, acetyl-CoA => acetate (M00579)
- Methylcitrate cycle (M00982)
